EMBL GEMs Corynebacterium jeddahense JCB: Exchange and demand reactions
Organism: Corynebacterium jeddahense JCB
109 reactions.

Boundary reactions, extracellular space, both ways: H2O; H+; 2-Phosphoglycolate; L-Leucine; 3-Oxoadipate; L-alanine-D-glutamate-meso-2,6-diaminoheptanedioate; L-Alanine; Chloride; L-alanine-D-glutamate-meso-2,6-diaminoheptanedioate-D-alanine; 4-Aminobutanoate; Acetaldehyde; Choline; Phosphate; Adenosine; Inosine; Ammonium; L-Malate; D-Alanyl-D-alanine; L-Asparagine; D-Alanine; L-Glutamine; Glycine; L-Serine; L-Threonine; Cys-Gly; N-Acetyl-D-glucosamine(anhydrous)N-Acetylmuramic acid; Fe3+; L-Phenylalanine; Arsenite; Arsenate; Potassium; L-Proline; Beta-Alanine; R R 2 3 Butanediol; Benzoate; Calcium; Choline sulfate; Magnesium; Mn2+; Co2+; Zinc; Succinate; CO2; Coenzyme A; Cytosine; Cu2+; O2; L-Glutamate; Deoxyadenosine; Dodecanoate (n-C12:0); D-Lactate; D-Serine; Ethanolamine; Fe2+; Enterochelin; Fe-enterobactin; Folate; Fumarate; Sn-Glycero-3-phosphoethanolamine; Reduced glutathione; D-Gluconate; D Gluconate; D-Glucuronate; Glycerol 3-phosphate; D-Glyceraldehyde; Glycine betaine; Glycolate; Guanosine; Guanine; Hydrogen sulfide; 3-hydroxycinnamic acid; Protoheme; L-Histidine; 4-Hydroxyphenylacetate; 3-(3-hydroxy-phenyl)propionate; Hypoxanthine; Hexanoate (n-C6:0); Taurine; Indole 3 acetaldehyde; L-Isoleucine; L-Lactate; Maltoheptaose; L-Methionine; Nitrite; UMP; Nitrate; Undecaprenyl diphosphate galactose-rhamnose-mannose-abequose-acetyl; Phthiocerol dimycocerosate A (Mtb); (R)-Pantothenate; Propionate (n-C3:0); Phosphonate; Putrescine; Pyridoxine; L-Tryptophan; L-Tyrosine; L-Valine; Spermidine; Salmochelin-S4-Fe-III; Salmochelin-S4; Shikimate; Sulfur; L-tartrate; Tetradecenoate (n-C14:1); Undecaprenyl phosphate; Vanillate; Xanthosine.

Boundary reactions, cytosol, leaves the system: 4-Hydroxy-benzyl alcohol; (2R,4S)-2-methyl-2,3,3,4-tetrahydroxytetrahydrofuran; Siroheme.